One subsystem of PheL1_transposed_filled_constrained (YahyaFarooqi/AntiGEM), a genome-scale metabolic model of Bacillus subtilis subsp. subtilis str. 168: 6 reactions and 6 genes.
The model file names no subsystems; reactions are grouped by the subsystem or pathway that their identifiers have in BiGG, VMH, KEGG or MetaCyc, so a group may be only a fragment of its pathway.

1. Histidinol-phosphatase, EC 3.1.3.15
   H2O + L-Histidinol phosphate → L-Histidinol + Phosphate  (cytosol)
   Genes: hisK
   Rhea 14466, 14467; KEGG R03013; MetaNetX MNXR100642

2. Histidinol dehydrogenase, EC 1.1.1.23
   H2O + L-Histidinol + 2 NAD+ → 3 H+ + L-Histidine + 2 NADH  (cytosol)
   Genes: hisD
   Rhea 20641, 20642; KEGG R01158; MetaNetX MNXR100587

3. 1-(5-phosphoribosyl)-5-[(5-phosphoribosylamino)methylideneamino)imidazole-4-carboxamide isomerase, EC 5.3.1.16
   1-(5-Phosphoribosyl)-5-[(5-phosphoribosylamino)methylideneamino]imidazole-4-carboxamide ⇌ 5-[(5-phospho-1-deoxyribulos-1-ylamino)methylideneamino]-1-(5-phosphoribosyl)imidazole-4-carboxamide  (cytosol)
   Genes: hisA
   Rhea 15471, 15472; KEGG R04640; MetaNetX MNXR103169

4. Phosphoribosylpyrophosphate synthetase, EC 2.7.6.1
   ATP + Alpha-D-Ribose 5-phosphate ⇌ AMP + H+ + 5-Phospho-alpha-D-ribose 1-diphosphate  (cytosol)
   Genes: prs
   MetaNetX MNXR103215

5. ATP phosphoribosyltransferase, EC 2.4.2.17
   ATP + 5-Phospho-alpha-D-ribose 1-diphosphate ⇌ Diphosphate + 1-(5-Phosphoribosyl)-ATP  (cytosol)
   Genes: hisG
   Rhea 18476, 18475; KEGG R01071; MetaNetX MNXR96132

6. Phosphoribosyl-ATP pyrophosphatase, EC 3.6.1.31
   H2O + 1-(5-Phosphoribosyl)-ATP → H+ + Diphosphate + 1-(5-Phosphoribosyl)-AMP  (cytosol)
   Genes: hisIE
   Rhea 22829, 22828; KEGG R04035; MetaNetX MNXR103155

Subsystem: Histidine metabolism